Glyoxylate and dicarboxylate metabolism in Hoylesella marshii DSM 16973 = JCM 13450
Subsystem of 862515.4 (emmamglass/ProbioticsAndWomensHealth), a genome-scale metabolic model of Hoylesella marshii DSM 16973 = JCM 13450. It holds 6 reactions and 12 genes.
The model file names no subsystems; reactions are grouped by the subsystem or pathway that their identifiers have in BiGG, VMH, KEGG or MetaCyc, so a group may be only a fragment of its pathway.
Gene identifiers with a prefix, such as alq:C7Y71_000590, appear to be sequence matches in KEGG and can belong to other species.

1. Phosphoglycolate Phosphatase, Glyoxysomal (rxn35247_c), EC 3.1.3.18
   2-Phosphoglycolate + H2O => Glycolate + Phosphate  (cytosol)
   Genes: alq:C7Y71_000590 or pje:CRM71_10870

2. Glycolate dehydrogenase (NAD) (rxn34300_c), EC 1.1.1.26, 1.1.1.29, 1.1.99.14
   NAD + Glycolate <=> Glyoxalate + NADH + H+  (cytosol)
   Genes: poc:NCTC13071_01719

3. (S)-2-Hydroxy-Acid Oxidase (rxn34231_c), EC 1.1.3.15
   O2 + Glycolate => H2O2 + Glyoxalate  (cytosol)
   Genes: chy:CHY_0433 or dms:E8L03_10965

4. Aminomethyltransferase (rxn19763_c), EC 1.4.4.2, 1.8.1.4, 2.1.2.10
   Tetrahydrofolate + NAD + Glycine <=> NH3 + 5-10-Methylenetetrahydrofolate + NADH + CO2  (cytosol)
   Genes: peo:AS203_07190 or peo:AS203_07185 or peo:AS203_07195 or peo:AS203_07180 or peo:AS203_07175

5. Nad+ Oxidoreductase (rxn33328_c), EC 1.17.1.9, 1.2.1.2
   NAD + Formate => NADH + CO2  (cytosol)
   Genes: tos:Theos_1375

6. (2S)-ethylmalonyl-CoA epimerase (rxn16825_c), EC 5.1.99.1
   Ethylmalonyl-CoA <=> (2R)-ethylmalonyl-CoA  (cytosol)
   Genes: pru:PRU_1230